One subsystem of AGORA2 Aeromonas veronii AER39, a genome-scale metabolic model of Aeromonas veronii AER39, version 2.01: 5 reactions and 7 genes.

- Dimethylallyl diphosphate + Isopentenyl diphosphate -> Geranyl diphosphate + Diphosphate in the cytosol. Dimethylallyltranstransferase (EC 2.5.1.1), encoded by unknown gene and (WP_005338839.1 or HMPREF1167_RS14565) and unknown gene and (WP_005339034.1 or HMPREF1167_RS15080).
- Geranyl diphosphate + Isopentenyl diphosphate -> Farnesyl diphosphate + Diphosphate in the cytosol. Geranyltranstransferase (EC 2.5.1.10), encoded by (unknown gene and (WP_005339034.1 or HMPREF1167_RS15080) and (WP_005338839.1 or HMPREF1167_RS14565) and unknown gene) or (HMPREF1167_RS14565 or WP_005338839.1).
- Farnesyl diphosphate + Isopentenyl diphosphate -> 2-trans,6-trans,10-trans-geranylgeranyl diphosphate(3-) + Diphosphate in the cytosol. Farnesyltranstransferase (EC 2.5.1.29), encoded by HMPREF1167_RS15080 or WP_005339034.1.
- Farnesyl diphosphate + Isopentenyl diphosphate -> Diphosphate + trans,trans,cis-Geranylgeranyl diphosphate in the cytosol. Farnesyltranstransferase (Trans, Trans, Cis-Geranylgeranyl Diphosphate-Generating) (EC 2.5.1.-), encoded by HMPREF1167_RS13935.
- H+ + NADH + O2 + squalene -> (S)-2,3-epoxysqualene + H2O + NAD+ in the cytosol. Squalene epoxidase (nad[c]), encoded by sodB or WP_005335948.1.

Genes: WP_005338839.1, HMPREF1167_RS14565, WP_005339034.1, HMPREF1167_RS15080, HMPREF1167_RS13935, sodB, WP_005335948.1

Subsystem: Cholesterol metabolism